One subsystem of AGORA2 Escherichia coli KTE173, a genome-scale metabolic model of Escherichia coli KTE173, version 2.01: 31 reactions and 36 genes.

1. Glucosyltransferase IV, reversible, EC 2.4.1.-
   phosphate + Sucrose <=> D-Fructose + D-Glucose 1-phosphate  (cytosol)
   Genes: WP_001296038.1
   MetaNetX MNXR79288

2. 3-deoxy-D-manno-octulosonic-acid 8-phosphate synthease, reversible, EC 2.5.1.55
   D-Arabinose 5-phosphate + H2O + Phosphoenolpyruvate <=> 3-Deoxy-D-manno-octulosonate 8-phosphate + phosphate  (cytosol)
   Genes: A133_RS15300
   MetaNetX MNXR3176

3. 3-deoxy-manno-octulosonate-8-phosphatase, EC 3.1.3.45
   H2O + 3-Deoxy-D-manno-octulosonate 8-phosphate => 3-Deoxy-D-manno-2-octulosonate + phosphate  (cytosol)
   Genes: A133_RS04145
   MetaNetX MNXR3175

4. 3-deoxy-manno-octulosonate cytidylyltransferase, EC 2.7.7.38
   CTP + 3-Deoxy-D-manno-2-octulosonate => CMP-3-deoxy-D-manno-octulosonate + Diphosphate  (cytosol)
   Genes: (WP_000030748.1 or A133_RS16955 or A133_RS05410 or WP_000011610.1) or (WP_000922441.1 or A133_RS20495)
   MetaNetX MNXR69298

5. 3-deoxy-D-manno-octulosonic acid transferase, EC 2.4.99.13
   CMP-3-deoxy-D-manno-octulosonate + KDO-lipid IV(A) <=> CMP + H+ + KDO(2)-lipid IV(A)  (cytosol)
   MetaNetX MNXR3620

6. Endotoxin Synthesis (lauroyl transferase), EC 2.3.1.-
   Dodecanoyl-ACP (n-C12:0ACP) + KDO(2)-lipid IV(A) => acyl carrier protein + KDO(2)-lipid IV(A) with laurate  (cytosol)
   Genes: A133_RS12790 or WP_001295958.1 or A133_RS09850 or A133_RS16390
   MetaNetX MNXR37169

7. Endotoxin Synthesis (myristoyl transferase), EC 2.3.1.-
   KDO(2)-lipid IV(A) with laurate + Myristoyl-ACP (n-C14:0ACP) => acyl carrier protein + KDO(2)-lipid (A)  (cytosol)
   Genes: WP_001296141.1
   MetaNetX MNXR26675

8. heptosyltransferase I (LPS core synthesis), EC 2.4.1.-
   ADP-L-glycero-D-manno-heptose + KDO(2)-lipid (A) => ADP + H+ + heptosyl-kdo2-lipidA  (cytosol)
   Genes: A133_RS02015
   MetaNetX MNXR2941

9. heptosyltransferase II (LPS core synthesis), EC 2.4.1.-
   ADP-L-glycero-D-manno-heptose + heptosyl-kdo2-lipidA => ADP + H+ + heptosyl-heptosyl-kdo2-lipidA  (cytosol)
   Genes: A133_RS02020
   MetaNetX MNXR2942

10. LPS heptose kinase I (LPS core synthesis), EC 2.7.1.166
   ATP + heptosyl-heptosyl-kdo2-lipidA => ADP + H+ + phospho-heptosyl-heptosyl-kdo2-lipidA  (cytosol)
   Genes: A133_RS01970
   MetaNetX MNXR69227

11. heptosyltransferase III (LPS core synthesis), EC 2.4.1.-
   ADP-L-glycero-D-manno-heptose + phospho-heptosyl-heptosyl-kdo2-lipidA => ADP + H+ + heptosyl-phospho-heptosyl-heptosyl-kdo2-lipidA  (cytosol)
   Genes: A133_RS01960
   MetaNetX MNXR83108

12. LPS heptose kinase II (LPS core synthesis), EC 2.7.1.167
   ATP + heptosyl-phospho-heptosyl-heptosyl-kdo2-lipidA => ADP + H+ + phospho-heptosyl-phospho-heptosyl-heptosyl-kdo2-lipidA  (cytosol)
   Genes: A133_RS01995
   MetaNetX MNXR69228

13. 3-deoxy-D-manno-octulosonic acid transferase III (LPS core biosynthesis), EC 2.4.99.12
   CMP-3-deoxy-D-manno-octulosonate + phospho-heptosyl-phospho-heptosyl-heptosyl-kdo2-lipidA => CMP + H+ + kdo-phospho-heptosyl-phospho-heptosyl-heptosyl-kdo2-lipidA  (cytosol)
   Genes: A133_RS02000
   MetaNetX MNXR69478

14. rhamnosyltransferase I (LPS core biosynthesis), EC 2.4.1.-
   dTDP-L-rhamnose + kdo-phospho-heptosyl-phospho-heptosyl-heptosyl-kdo2-lipidA => dTDP + H+ + inner core oligosaccharide lipid A (E coli)  (cytosol)
   MetaNetX MNXR94267

15. glucosyltransferase I (LPS core synthesis), EC 2.4.1.-
   inner core oligosaccharide lipid A (E coli) + UDPglucose => glucosyl-inner core oligosaccharide lipid A + H+ + UDP  (cytosol)
   Genes: A133_RS01965
   MetaNetX MNXR94192

16. galactosyltransferase I (LPS core synthesis), EC 2.4.1.-
   glucosyl-inner core oligosaccharide lipid A + UDPglucose => galactosyl-glucosyl-inner core oligosaccharide lipid A + H+ + UDP  (cytosol)
   Genes: A133_RS01980
   MetaNetX MNXR69104

17. glucosyltransferase II (LPS core synthesis), EC 2.4.1.-
   galactosyl-glucosyl-inner core oligosaccharide lipid A + UDPglucose => glucosyl-galactosyl-glucosyl-inner core oligosaccharide lipid A + H+ + UDP  (cytosol)
   MetaNetX MNXR69158

18. glucosyltransferase III (LPS core synthesis), EC 2.4.1.-
   glucosyl-galactosyl-glucosyl-inner core oligosaccharide lipid A + UDPglucose => glucosyl-glucosyl-galactosyl-glucosyl-inner core oligosaccharide lipid A + H+ + UDP  (cytosol)
   MetaNetX MNXR69159

19. heptosyltransferase IV (LPS core synthesis), EC 2.4.1.56
   ADP-L-glycero-D-manno-heptose + glucosyl-glucosyl-galactosyl-glucosyl-inner core oligosaccharide lipid A => ADP + core oligosaccharide lipid A + H+  (cytosol)
   Genes: A133_RS02005
   MetaNetX MNXR83109

20. 3-deoxy-D-manno-octulosonic acid transferase, EC 2.4.99.12
   CMP-3-deoxy-D-manno-octulosonate + 2,3,23-Tetrakis(beta-hydroxymyristoyl)-D-glucosaminyl-1,6-beta-D-glucosamine 1,4-bisphosphate => CMP + H+ + KDO-lipid IV(A)  (cytosol)
   MetaNetX MNXR3619

21. sedoheptulose 7-phosphate isomerase (reversible), EC 5.3.1.-
   Sedoheptulose 7-phosphate <=> D-Glycero-D-manno-heptose 7-phosphate  (cytosol)
   MetaNetX MNXR19002

22. D-glycero-D-manno-heptose 7-phosphate kinase, EC 2.7.1.167, 2.7.7.70
   ATP + D-Glycero-D-manno-heptose 7-phosphate => ADP + D-Glycero-D-manno-heptose 1,7-bisphosphate + H+  (cytosol)
   MetaNetX MNXR58824

23. D-glycero-D-manno-heptose 1,7-bisphosphate phosphatase, EC 3.1.3.82, 3.1.3.83
   D-Glycero-D-manno-heptose 1,7-bisphosphate + H2O => D-Glycero-D-manno-heptose 1-phosphate + phosphate  (cytosol)
   Genes: A133_RS20365 or WP_001296149.1
   MetaNetX MNXR2786

24. D-glycero-D-manno-hepose 1-phosphate adenyltransferase, EC 2.7.1.167, 2.7.7.70
   ATP + D-Glycero-D-manno-heptose 1-phosphate + H+ => ADP-D-glycero-D-manno-heptose + Diphosphate  (cytosol)
   MetaNetX MNXR74523

25. ADP-D-glycero-D-manno-heptose epimerase, EC 5.1.3.20
   ADP-D-glycero-D-manno-heptose => ADP-L-glycero-D-manno-heptose  (cytosol)
   Genes: A133_RS02025 or WP_001295733.1
   MetaNetX MNXR74422

26. dTDP-4-dehydrorhamnose reductase, reversible, EC 1.1.1.133
   dTDP-4-dehydro-6-deoxy-L-mannose(2-) + H+ + NADPH <=> dTDP-L-rhamnose + NADP+  (cytosol)
   Genes: A133_RS11705 or A133_RS11705
   MetaNetX MNXR69950

27. UDP-3-O-acetylglucosamine deacetylase, EC 3.5.1.108
   H2O + UDP-3-O-(3-hydroxytetradecanoyl)-N-acetylglucosamine => Acetate + UDP-3-O-(3-hydroxytetradecanoyl)-D-glucosamine  (cytosol)
   Genes: WP_000595482.1 or A133_RS20915
   MetaNetX MNXR56025

28. UDP-3-O-(3-hydroxymyristoyl)glucosamine acyltransferase, EC 2.3.1.191
   (R)-3-Hydroxytetradecanoyl-[acyl-carrier protein] + UDP-3-O-(3-hydroxytetradecanoyl)-D-glucosamine => acyl carrier protein + H+ + UDP-2,3-bis(3-hydroxytetradecanoyl)glucosamine  (cytosol)
   Genes: A133_RS20475
   MetaNetX MNXR38093

29. Lipid A disaccaride synthase, EC 2.4.1.182
   2,3-Bis(3-hydroxytetradecanoyl)-beta-D-glucosaminyl 1-phosphate + UDP-2,3-bis(3-hydroxytetradecanoyl)glucosamine => H+ + Lipid A Disaccharide + UDP  (cytosol)
   Genes: A133_RS20460 or WP_000139678.1
   MetaNetX MNXR55674

30. Tetraacyldisaccharide 4kinase, EC 2.7.1.130
   ATP + Lipid A Disaccharide => ADP + H+ + 2,3,23-Tetrakis(beta-hydroxymyristoyl)-D-glucosaminyl-1,6-beta-D-glucosamine 1,4-bisphosphate  (cytosol)
   Genes: A133_RS16970 or WP_000570547.1
   MetaNetX MNXR5010

31. UDP-sugar hydrolase, EC 3.6.1.45
   H2O + UDP-2,3-bis(3-hydroxytetradecanoyl)glucosamine => 2 H+ + 2,3-Bis(3-hydroxytetradecanoyl)-beta-D-glucosaminyl 1-phosphate + UMP  (cytosol)
   Genes: A133_RS18760
   MetaNetX MNXR5314

Subsystem: Lipopolysaccharide biosynthesis